One subsystem of OptFlux repository model recon2, a genome-scale metabolic model of an organism that the file does not name: 40 reactions.

1. fatty acyl-CoA desaturase (n-C22:4CoA -> n-C22:5CoA)
   adrenyl coenzyme A + O2 + proton + Nicotinamide adenine dinucleotide - reduced -> 2 H2O + docosa-4,7,10,13,16-pentaenoyl coenzyme A + Nicotinamide adenine dinucleotide  (peroxisome)

2. fatty acyl-CoA desaturase (n-C22:5CoA -> n-C22:6CoA)
   O2 + proton + clupanodonyl CoA + Nicotinamide adenine dinucleotide - reduced -> cervonyl coenzyme A + 2 H2O + Nicotinamide adenine dinucleotide  (peroxisome)

3. RE3241
   proton + palmitoleyl-CoA(4-) + Malonyl-CoA -> CO2 + 3-oxo-cis-9-octadecenoyl-CoA + Coenzyme A  (cytoplasm)

4. RE3242
   proton + 3-oxo-cis-9-octadecenoyl-CoA + Nicotinamide adenine dinucleotide phosphate - reduced <-> Nicotinamide adenine dinucleotide phosphate + 3(S)-hydroxy-cis-9-octadecenoyl-CoA  (cytoplasm)

5. RE3243
   3(S)-hydroxy-cis-9-octadecenoyl-CoA <-> H2O + trans,cis-2,9-octadecadienoyl-CoA  (cytoplasm)

6. RE3244
   proton + Nicotinamide adenine dinucleotide phosphate - reduced + trans,cis-2,9-octadecadienoyl-CoA <-> Nicotinamide adenine dinucleotide phosphate + Octadecenoyl-CoA (n-C18:1CoA)  (cytoplasm)

7. RE3224
   proton + Octadecenoyl-CoA (n-C18:1CoA) + Malonyl-CoA -> CO2 + 3-oxo-11-cis-eicosenoyl-CoA + Coenzyme A  (cytoplasm)

8. RE3227
   proton + Nicotinamide adenine dinucleotide phosphate - reduced + 3-oxo-11-cis-eicosenoyl-CoA <-> Nicotinamide adenine dinucleotide phosphate + 3(S)-hydroxy-11-cis-eicosenoyl-CoA  (cytoplasm)

9. RE3228
   3(S)-hydroxy-11-cis-eicosenoyl-CoA <-> trans,cis-2,11-eicosadienoyl-CoA + H2O  (cytoplasm)

10. RE3229
   trans,cis-2,11-eicosadienoyl-CoA + proton + Nicotinamide adenine dinucleotide phosphate - reduced <-> Nicotinamide adenine dinucleotide phosphate + 11-cis-eicosenoyl-CoA  (cytoplasm)

11. RE3225
   proton + 11-cis-eicosenoyl-CoA + Malonyl-CoA -> CO2 + 3-oxo-13cis-docosenoyl-CoA + Coenzyme A  (cytoplasm)

12. RE3230
   proton + 3-oxo-13cis-docosenoyl-CoA + Nicotinamide adenine dinucleotide phosphate - reduced <-> Nicotinamide adenine dinucleotide phosphate + 3(S)-hydroxy-13cis-docosenoyl-CoA  (cytoplasm)

13. RE3231
   3(S)-hydroxy-13cis-docosenoyl-CoA <-> trans,cis-2,13-docosadienoyl-CoA + H2O  (cytoplasm)

14. RE3232
   proton + trans,cis-2,13-docosadienoyl-CoA + Nicotinamide adenine dinucleotide phosphate - reduced <-> cis-13-docosenoyl-CoA + Nicotinamide adenine dinucleotide phosphate  (cytoplasm)

15. RE3226
   cis-13-docosenoyl-CoA + proton + Malonyl-CoA -> CO2 + 3-oxo-cis-15-tetracosaenoyl-CoA + Coenzyme A  (cytoplasm)

16. RE3234
   proton + 3-oxo-cis-15-tetracosaenoyl-CoA + Nicotinamide adenine dinucleotide phosphate - reduced <-> Nicotinamide adenine dinucleotide phosphate + 3(S)-hydroxy-cis-15-tetracosaenoyl-CoA  (cytoplasm)

17. RE3235
   3(S)-hydroxy-cis-15-tetracosaenoyl-CoA <-> H2O + trans,cis-2,15-tetracosadienoyl-CoA  (cytoplasm)

18. RE3236
   proton + Nicotinamide adenine dinucleotide phosphate - reduced + trans,cis-2,15-tetracosadienoyl-CoA <-> Nicotinamide adenine dinucleotide phosphate + cis-15-tetracosenoyl-CoA  (cytoplasm)

19. RE3237
   cis-15-tetracosenoyl-CoA + H2O <-> proton + 15-tetracosenoate + Coenzyme A  (cytoplasm)

20. RE3239
   cis-13-docosenoyl-CoA + H2O <-> proton + 13-docosenoate + Coenzyme A  (cytoplasm)

21. RE3238
   11-cis-eicosenoyl-CoA + H2O <-> proton + 11-cis-eicosenoate + Coenzyme A  (cytoplasm)

22. RE3245
   Octadecenoyl-CoA (n-C18:1CoA) + H2O <-> proton + octadecenoate (n-C18:1) + Coenzyme A  (cytoplasm)

23. RE0574, EC 1.1.1.330
   proton + 3-oxotetracosanoyl-CoA + Nicotinamide adenine dinucleotide phosphate - reduced <-> Nicotinamide adenine dinucleotide phosphate + 3-hydroxytetracosanoyl-CoA(4-)  (cytoplasm)

24. RE0575
   3-hydroxytetracosanoyl-CoA(4-) <-> H2O + trans-tetracos-2-enoyl-CoA  (cytoplasm)

25. RE0576
   proton + Nicotinamide adenine dinucleotide phosphate - reduced + trans-tetracos-2-enoyl-CoA <-> Nicotinamide adenine dinucleotide phosphate + tetracosanoyl-CoA(4-)  (cytoplasm)

26. RE0569
   proton + arachidyl coenzyme A + Malonyl-CoA -> CO2 + 3-oxodocosanoyl-CoA(4-) + Coenzyme A  (cytoplasm)

27. RE0570, EC 1.1.1.330
   proton + 3-oxodocosanoyl-CoA(4-) + Nicotinamide adenine dinucleotide phosphate - reduced <-> Nicotinamide adenine dinucleotide phosphate + 3-hydroxydocosanoyl-CoA (4-)  (cytoplasm)

28. RE0571, EC 4.2.1.134
   3-hydroxydocosanoyl-CoA (4-) <-> trans-docos-2-enoyl-CoA + H2O  (cytoplasm)

29. RE0581, EC 1.1.1.211, 1.1.1.330
   proton + 3-oxooctadecanoyl-CoA(4-) + Nicotinamide adenine dinucleotide phosphate - reduced <-> Nicotinamide adenine dinucleotide phosphate + 3-hydroxyoctadecanoyl-CoA(4-)  (cytoplasm)

30. RE0583
   trans-2-octadecenoyl-CoA(4-) + proton + Nicotinamide adenine dinucleotide phosphate - reduced <-> Nicotinamide adenine dinucleotide phosphate + Stearoyl-CoA (n-C18:0CoA)  (cytoplasm)

31. RE0565, EC 2.3.1.199
   proton + Stearoyl-CoA (n-C18:0CoA) + Malonyl-CoA -> 3-oxoicosanoyl-CoA(4-) + CO2 + Coenzyme A  (cytoplasm)

32. RE0566
   3-oxoicosanoyl-CoA(4-) + proton + Nicotinamide adenine dinucleotide phosphate - reduced <-> Nicotinamide adenine dinucleotide phosphate + 3-hydroxyeicosanoyl-CoA (4-)  (cytoplasm)

33. RE0567
   3-hydroxyeicosanoyl-CoA (4-) <-> trans-eicos-2-enoyl-CoA + H2O  (cytoplasm)

34. (3R)-3-Hydroxybutanoyl-[acyl-carrier-protein] hydro-lyase Fatty acid biosynthesis EC:2.3.1.85
   (R)-3-Hydroxydecanoyl-ACP <-> (2E)-Decenoyl-ACP + H2O  (cytoplasm)

35. (3R)-3-Hydroxyoctanoyl-[acyl-carrier-protein]:NADP+ oxidoreductase Fatty acid biosynthesis EC:2.3.1.85
   (R)-3-Hydroxyoctanoyl-ACP + Nicotinamide adenine dinucleotide phosphate <-> proton + Nicotinamide adenine dinucleotide phosphate - reduced + 3-Oxooctanoyl-ACP  (cytoplasm)

36. 3-oxoacyl-ACP synthase, mitochondrial  Polyunsaturated fatty acid biosynthesis EC:2.3.1.85
   proton + Malonyl-[acyl-carrier protein] + Palmitoyl-ACP (n-C16:0ACP) <-> CO2 + 3-Oxostearoyl-ACP + acyl carrier protein  (cytoplasm)

37. oleoyl-ACP hydrolase  EC:2.3.1.85
   Stearoyl-ACP + H2O <-> stearidonic acid C18:4, n-3 + acyl carrier protein  (cytoplasm)

38. fatty acid synthase  Polyunsaturated fatty acid biosynthesis EC:2.3.1.85
   proton + 3-Oxostearoyl-ACP + Nicotinamide adenine dinucleotide phosphate - reduced <-> Nicotinamide adenine dinucleotide phosphate + 3-Hydroxystearoyl-ACP  (cytoplasm)

39. fatty acid synthase  Polyunsaturated fatty acid biosynthesis EC:2.3.1.85
   3-Hydroxystearoyl-ACP <-> (2E)-Octadecenoyl-ACP + H2O  (cytoplasm)

40. fatty acid synthase  Polyunsaturated fatty acid biosynthesis EC:2.3.1.85
   proton + (2E)-Octadecenoyl-ACP + Nicotinamide adenine dinucleotide phosphate - reduced <-> Nicotinamide adenine dinucleotide phosphate + Stearoyl-ACP  (cytoplasm)

Subsystem: Fatty acid synthesis